BiGGr 562_11345: Transport (part 1 of 2)
Organism: Escherichia coli (genome 562.11345)
132 reactions and 101 genes.
The model file names no subsystems; reactions are grouped by the subsystem or pathway that their identifiers have in BiGG, VMH, KEGG or MetaCyc, so a group may be only a fragment of its pathway.

1. N-acetylmuramate transport via diffusion (extracellular to periplasm) (__Ecoli_panGEMs__ACMUMtex)
   N-Acetylmuramate [extracellular space] -> N-Acetylmuramate [periplasm]
   Genes: ECHADIGB_05241 or ECHADIGB_04486 or ECHADIGB_03611 or ECHADIGB_02603

2. N-acetylmuramate transport via PEP:Pyr PTS (periplasm) (__Ecoli_panGEMs__ACMUMptspp)
   N-Acetylmuramate [periplasm] + phosphonatoenolpyruvate [cytosol] -> N-acetyl-beta-muramate 6-phosphate [cytosol] + pyruvate [cytosol]
   Genes: ECHADIGB_02407 and ECHADIGB_02408 and ECHADIGB_02409 and ECHADIGB_02396

3. Nitrate reductase (Ubiquinol-8) (__Ecoli_panGEMs__NO3R1bpp)
   nitrate [periplasm] + ubiquinol-8 [cytosol] -> H2O [periplasm] + nitrite [periplasm] + ubiquinone-8 [cytosol]
   Genes: ECHADIGB_02614 and ECHADIGB_02617 and ECHADIGB_02615 and ECHADIGB_02613 and ECHADIGB_02616

4. Nitrite Reductase (Menaquinole-8, periplasm) (__Ecoli_panGEMs__NTRIR4pp)
   2 hydron [periplasm] + 3 menaquinol-8 [cytosol] + nitrite [periplasm] -> 2 H2O [periplasm] + 3 menaquinone-8 [cytosol] + ammonium [periplasm]
   Genes: ECHADIGB_00627 and ECHADIGB_00626 and ECHADIGB_00625 and ECHADIGB_00624

5. DsbA protein reoxidation reaction (anaerobic) (__Ecoli_panGEMs__DSBAO2)
   Periplasmic protein disulfide isomerase I (reduced) [periplasm] + menaquinone-8 [cytosol] -> Periplasmic protein disulfide isomerase I (oxidized) [periplasm] + menaquinol-8 [cytosol]
   Genes: ECHADIGB_03914 and ECHADIGB_00863

6. Nitrate reductase (Menaquinol-8) (periplasm) (__Ecoli_panGEMs__NO3R2pp)
   2 hydron [cytosol] + menaquinol-8 [cytosol] + nitrate [cytosol] -> H2O [cytosol] + 2 hydron [periplasm] + menaquinone-8 [cytosol] + nitrite [cytosol]
   Genes: (ECHADIGB_03687 and ECHADIGB_03688 and ECHADIGB_03686 and ECHADIGB_03685) or (ECHADIGB_03863 and ECHADIGB_03860 and ECHADIGB_03861 and ECHADIGB_03862)

7. Coprogen transport via ton system (extracellular) (__Ecoli_panGEMs__CPGNtonex)
   Coprogen [extracellular space] + hydron [periplasm] -> Coprogen [periplasm] + hydron [cytosol]
   Genes: ECHADIGB_04039 and ECHADIGB_03837 and ECHADIGB_01794 and ECHADIGB_01793

8. Coprogen transport via ABC system (periplasm) (__Ecoli_panGEMs__CPGNabcpp)
   ATP(4-) [cytosol] + Coprogen [periplasm] + H2O [cytosol] -> ADP(3-) [cytosol] + Coprogen [cytosol] + hydron [cytosol] + phosphate [cytosol]
   Genes: ECHADIGB_00157 and ECHADIGB_00155 and ECHADIGB_00156

9. Nitrate reductase (Ubiquinol-8) (periplasm) (__Ecoli_panGEMs__NO3R1pp)
   2 hydron [cytosol] + nitrate [cytosol] + ubiquinol-8 [cytosol] -> H2O [cytosol] + 2 hydron [periplasm] + nitrite [cytosol] + ubiquinone-8 [cytosol]
   Genes: (ECHADIGB_03687 and ECHADIGB_03688 and ECHADIGB_03686 and ECHADIGB_03685) or (ECHADIGB_03863 and ECHADIGB_03860 and ECHADIGB_03861 and ECHADIGB_03862)

10. Fe-enterobactin transport via ton system (extracellular) (__Ecoli_panGEMs__FEENTERtonex)
   Fe-enterobactin [extracellular space] + hydron [periplasm] -> Fe-enterobactin [periplasm] + hydron [cytosol]
   Genes: ECHADIGB_04889 and ECHADIGB_03837 and ECHADIGB_01794 and ECHADIGB_01793

11. Fe-enterobactin transport via ABC system (periplasm) (__Ecoli_panGEMs__FEENTERabcpp)
   ATP(4-) [cytosol] + Fe-enterobactin [periplasm] + H2O [cytosol] -> ADP(3-) [cytosol] + Fe-enterobactin [cytosol] + hydron [cytosol] + phosphate [cytosol]
   Genes: ECHADIGB_04883 and ECHADIGB_04880 and ECHADIGB_04882 and ECHADIGB_04884

12. thymidine transport in via proton symport (periplasm) (THMDt2pp:2)
   hydron [periplasm] + thymidine [periplasm] <-> hydron [cytosol] + thymidine [cytosol]
   Genes: GAP

13. adenosine transport in via proton symport (periplasm) (ADNt2pp:2)
   adenosine [periplasm] + hydron [periplasm] <-> adenosine [cytosol] + hydron [cytosol]
   Genes: GAP

14. cytidine transport in via proton symport (periplasm) (CYTDt2pp:2)
   cytidine [periplasm] + hydron [periplasm] <-> cytidine [cytosol] + hydron [cytosol]
   Genes: GAP

15. Ferroxamine (minus Fe3) secretion (to extracellular) (__Ecoli_panGEMs__FEOXAMUtex)
   Ferroxamine minus Fe(3) [periplasm] + hydron [periplasm] -> Ferroxamine minus Fe(3) [extracellular space] + hydron [cytosol]

16. Fe(III)hydroxamate unloaded secretion (extracellular) (__Ecoli_panGEMs__FE3HOXUtpp)
   Fe(III)hydoxamate, unloaded [periplasm] + hydron [periplasm] -> Fe(III)hydoxamate, unloaded [extracellular space] + hydron [cytosol]

17. Ferroxamine (minus Fe3) secretion (to periplasm) (__Ecoli_panGEMs__FEOXAMUtpp)
   Ferroxamine minus Fe(3) [cytosol] + hydron [periplasm] -> Ferroxamine minus Fe(3) [periplasm] + hydron [cytosol]

18. Ferrichrome (minus Fe) secretion (to periplasm) (__Ecoli_panGEMs__FECRMUtpp)
   Ferrichrome minus Fe(III) [cytosol] + hydron [periplasm] -> Ferrichrome minus Fe(III) [periplasm] + hydron [cytosol]

19. Ferrichrome (minus Fe) secretion (to extracellular) (__Ecoli_panGEMs__FECRMUtex)
   Ferrichrome minus Fe(III) [periplasm] + hydron [periplasm] -> Ferrichrome minus Fe(III) [extracellular space] + hydron [cytosol]

20. Nitrite Reductase (Ubiquinole-8, periplasm) (__Ecoli_panGEMs__NTRIR3pp)
   2 hydron [periplasm] + nitrite [periplasm] + 3 ubiquinol-8 [cytosol] -> 2 H2O [periplasm] + ammonium [periplasm] + 3 ubiquinone-8 [cytosol]
   Genes: ECHADIGB_00627 and ECHADIGB_00626 and ECHADIGB_00625 and ECHADIGB_00624

21. GlcNAc-anhMurNAc tripeptide transport in via proton symport (periplasm) (__Ecoli_panGEMs__AGM3Pt2pp)
   N-Acetyl-D-glucosamine(anhydrous)N-Acetylmuramyl-tripeptide [periplasm] + hydron [periplasm] -> N-Acetyl-D-glucosamine(anhydrous)N-Acetylmuramyl-tripeptide [cytosol] + hydron [cytosol]
   Genes: ECHADIGB_05028

22. GlcNAc-anhMurNAc tetrapeptide transport in via proton symport (periplasm) (__Ecoli_panGEMs__AGM4Pt2pp)
   N-Acetyl-D-glucosamine(anhydrous)N-Acetylmuramyl-tetrapeptide [periplasm] + hydron [periplasm] -> N-Acetyl-D-glucosamine(anhydrous)N-Acetylmuramyl-tetrapeptide [cytosol] + hydron [cytosol]
   Genes: ECHADIGB_05028

23. GlcNAc-anhMurNAc transport in via proton symport (periplasm) (__Ecoli_panGEMs__AGMt2pp)
   N-Acetyl-D-glucosamine(anhydrous)N-Acetylmuramic acid [periplasm] + hydron [periplasm] -> N-Acetyl-D-glucosamine(anhydrous)N-Acetylmuramic acid [cytosol] + hydron [cytosol]
   Genes: ECHADIGB_05028

24. Coprogen unloaded secretion (__Ecoli_panGEMs__CPGNUtpp)
   Coprogen unloaded (no Fe(III)) [cytosol] + hydron [periplasm] -> Coprogen unloaded (no Fe(III)) [periplasm] + hydron [cytosol]

25. Coprogen unloaded secretion (extracellular) (__Ecoli_panGEMs__CPGNUtex)
   Coprogen unloaded (no Fe(III)) [periplasm] + hydron [periplasm] -> Coprogen unloaded (no Fe(III)) [extracellular space] + hydron [cytosol]

26. Ferrichrome transport via ton system (extracellular) (__Ecoli_panGEMs__FECRMtonex)
   Ferrichrome [extracellular space] + hydron [periplasm] -> Ferrichrome [periplasm] + hydron [cytosol]
   Genes: ECHADIGB_03837 and ECHADIGB_01794 and ECHADIGB_01793 and ECHADIGB_00158

27. Ferrichrome transport via ABC system (periplasm) (__Ecoli_panGEMs__FECRMabcpp)
   ATP(4-) [cytosol] + Ferrichrome [periplasm] + H2O [cytosol] -> ADP(3-) [cytosol] + Ferrichrome [cytosol] + hydron [cytosol] + phosphate [cytosol]
   Genes: ECHADIGB_00155 and ECHADIGB_00156 and ECHADIGB_00157

28. Aerobactin transport via ton system (extracellular) (__Ecoli_panGEMs__ARBTNtonex)
   Aerobactin [extracellular space] + hydron [periplasm] -> Aerobactin [periplasm] + hydron [cytosol]

29. Aerobactin transport via ABC system (periplasm) (__Ecoli_panGEMs__ARBTNabcpp)
   Aerobactin [periplasm] + ATP(4-) [cytosol] + H2O [cytosol] -> ADP(3-) [cytosol] + Aerobactin [cytosol] + hydron [cytosol] + phosphate [cytosol]
   Genes: ECHADIGB_00157 and ECHADIGB_00155 and ECHADIGB_00156

30. Fe(III)hydroxamine transport via ton system (extracellular) (__Ecoli_panGEMs__FE3HOXtonex)
   Fe(III)hydroxamate [extracellular space] + hydron [periplasm] -> Fe(III)hydroxamate [periplasm] + hydron [cytosol]
   Genes: ECHADIGB_03837 and ECHADIGB_01794 and ECHADIGB_01793 and ECHADIGB_00158

31. Ferric-dicitrate transport via ABC system (periplasm) (__Ecoli_panGEMs__FE3HOXabcpp)
   ATP(4-) [cytosol] + Fe(III)hydroxamate [periplasm] + H2O [cytosol] -> ADP(3-) [cytosol] + Fe(III)hydroxamate [cytosol] + hydron [cytosol] + phosphate [cytosol]
   Genes: ECHADIGB_00157 and ECHADIGB_00156 and ECHADIGB_00155

32. Fe(III)hydroxamate unloaded secretion (__Ecoli_panGEMs__FE3HOXUtex)
   Fe(III)hydoxamate, unloaded [cytosol] + hydron [periplasm] -> Fe(III)hydoxamate, unloaded [periplasm] + hydron [cytosol]

33. Ferric 2,3-dihydroxybenzoylserine transport via ton system (extracellular) (__Ecoli_panGEMs__FE3DHBZStonex)
   Ferric 2,3-dihydroxybenzoylserine [extracellular space] + hydron [periplasm] -> Ferric 2,3-dihydroxybenzoylserine [periplasm] + hydron [cytosol]
   Genes: (ECHADIGB_03837 and ECHADIGB_01794 and ECHADIGB_01793 and ECHADIGB_04619) or (ECHADIGB_03837 and ECHADIGB_01794 and ECHADIGB_01793 and ECHADIGB_02664)

34. Ferroxamine transport via ton system (extracellular) (__Ecoli_panGEMs__FEOXAMtonex)
   Generic ferrioxamine-Fe-III [extracellular space] + hydron [periplasm] -> Generic ferrioxamine-Fe-III [periplasm] + hydron [cytosol]
   Genes: ECHADIGB_00158 and ECHADIGB_03837 and ECHADIGB_01794 and ECHADIGB_01793

35. Ferroxamine transport via ABC system (periplasm) (__Ecoli_panGEMs__FEOXAMabcpp)
   ATP(4-) [cytosol] + Generic ferrioxamine-Fe-III [periplasm] + H2O [cytosol] -> ADP(3-) [cytosol] + Generic ferrioxamine-Fe-III [cytosol] + hydron [cytosol] + phosphate [cytosol]
   Genes: ECHADIGB_00156 and ECHADIGB_00155 and ECHADIGB_00157

36. 2,3-diaminopropionate transport in via proton symport (__Ecoli_panGEMs__23DAPPAt2pp)
   2,3-diaminopropionate [periplasm] + hydron [periplasm] -> 2,3-diaminopropionate [cytosol] + hydron [cytosol]

37. Fusidic acid transport via TolC system (__Ecoli_panGEMs__FUSAtpp)
   Fusidic acid [periplasm] + hydron [periplasm] -> Fusidic acid [extracellular space] + hydron [cytosol]
   Genes: (ECHADIGB_04999 and ECHADIGB_01761 and ECHADIGB_05000) or (ECHADIGB_04999 and ECHADIGB_01761 and ECHADIGB_02363)

38. Fusidic acid transport via diffusion (extracellular to periplasm) (__Ecoli_panGEMs__FUSAtex)
   Fusidic acid [extracellular space] <-> Fusidic acid [periplasm]
   Genes: ECHADIGB_02603 or ECHADIGB_04486 or ECHADIGB_03611 or ECHADIGB_05241

39. Indole transport via proton symport, irreversible (periplasm) (INDOLEt2pp:2)
   hydron [periplasm] + 3H-indole [periplasm] -> hydron [cytosol] + 3H-indole [cytosol]
   Genes: ECHADIGB_01639

40. 1-O-methyl-Beta-D-glucuronate transport via proton symport (periplasm) (__Ecoli_panGEMs__METGLCURt2pp)
   hydron [periplasm] + 1-O-methyl-Beta-D-glucuronate [periplasm] -> hydron [cytosol] + 1-O-methyl-Beta-D-glucuronate [cytosol]
   Genes: ECHADIGB_03396

41. Ferric-dicitrate transport via ton system (extracellular) (__Ecoli_panGEMs__FE3DCITtonex)
   Fe(III)dicitrate [extracellular space] + hydron [periplasm] -> Fe(III)dicitrate [periplasm] + hydron [cytosol]
   Genes: GAP

42. Iron transport from ferric-dicitrate via ABC system (periplasm) (__Ecoli_panGEMs__FE3DCITabcpp)
   ATP(4-) [cytosol] + Fe(III)dicitrate [periplasm] + H2O [cytosol] -> ADP(3-) [cytosol] + 2 citrate(3-) [cytosol] + iron(3+) [cytosol] + hydron [cytosol] + phosphate [cytosol]
   Genes: GAP

43. Nitrate reductase (Menaquinol-8) (periplasm) (__Ecoli_panGEMs__NO3R2bpp)
   menaquinol-8 [cytosol] + nitrate [periplasm] -> H2O [periplasm] + menaquinone-8 [cytosol] + nitrite [periplasm]
   Genes: ECHADIGB_02613 and ECHADIGB_02616 and ECHADIGB_02617

44. L-ascorbate transport via PEP:Pyr PTS (periplasm) (__Ecoli_panGEMs__ASCBptspp)
   L-ascorbic acid [periplasm] + phosphonatoenolpyruvate [cytosol] -> L-ascorbate-6-phosphate [cytosol] + pyruvate [cytosol]
   Genes: ECHADIGB_00497 and ECHADIGB_00499 and ECHADIGB_02409 and ECHADIGB_02408 and ECHADIGB_00498

45. Maltotriose transport via diffusion (extracellular to periplasm) irreversible (__Ecoli_panGEMs__MALTTRtexi)
   Maltotriose [extracellular space] -> Maltotriose [periplasm]
   Genes: ECHADIGB_00661

46. Maltotriose transport via ABC system (periplasm) (__Ecoli_panGEMs__MALTTRabcpp)
   ATP(4-) [cytosol] + H2O [cytosol] + Maltotriose [periplasm] -> ADP(3-) [cytosol] + hydron [cytosol] + Maltotriose [cytosol] + phosphate [cytosol]
   Genes: ECHADIGB_00664 and ECHADIGB_00662 and ECHADIGB_00665 and ECHADIGB_00666

47. MaltotetraoseMaltotriose transport via diffusion (extracellular to periplasm) irreversible (__Ecoli_panGEMs__MALTTTRtexi)
   Maltotetraose [extracellular space] -> Maltotetraose [periplasm]
   Genes: ECHADIGB_00661

48. Maltotetraose transport via ABC system (periplasm) (__Ecoli_panGEMs__MALTTTRabcpp)
   ATP(4-) [cytosol] + H2O [cytosol] + Maltotetraose [periplasm] -> ADP(3-) [cytosol] + hydron [cytosol] + Maltotetraose [cytosol] + phosphate [cytosol]
   Genes: ECHADIGB_00665 and ECHADIGB_00666 and ECHADIGB_00664 and ECHADIGB_00662

49. MaltopentaoseMaltotriose transport via diffusion (extracellular to periplasm) irreversible (__Ecoli_panGEMs__MALTPTtexi)
   Maltopentaose [extracellular space] -> Maltopentaose [periplasm]
   Genes: ECHADIGB_00661

50. Maltopentaose transport via ABC system (periplasm) (__Ecoli_panGEMs__MALTPTabcpp)
   ATP(4-) [cytosol] + H2O [cytosol] + Maltopentaose [periplasm] -> ADP(3-) [cytosol] + hydron [cytosol] + Maltopentaose [cytosol] + phosphate [cytosol]
   Genes: ECHADIGB_00662 and ECHADIGB_00666 and ECHADIGB_00665 and ECHADIGB_00664

51. Thiosulfate transport via diffusion (extracellular to periplasm) (__Ecoli_panGEMs__TSULtex)
   Thiosulfate [extracellular space] <-> Thiosulfate [periplasm]
   Genes: ECHADIGB_05241 or ECHADIGB_04486 or ECHADIGB_03611 or ECHADIGB_02603

52. Thiosulfate transport via ABC system (periplasm) (__Ecoli_panGEMs__TSULabcpp)
   ATP(4-) [cytosol] + H2O [cytosol] + Thiosulfate [periplasm] -> ADP(3-) [cytosol] + hydron [cytosol] + phosphate [cytosol] + Thiosulfate [cytosol]
   Genes: (ECHADIGB_02402 and ECHADIGB_02403 and ECHADIGB_02401 and ECHADIGB_00799) or (ECHADIGB_02403 and ECHADIGB_02400 and ECHADIGB_02401 and ECHADIGB_02402)

53. Lipid (cold) A transport via ABC system (periplasm) (__Ecoli_panGEMs__LIPACabcpp)
   ATP(4-) [cytosol] + H2O [cytosol] + Cold adapted KDO(2)-lipid (A) [cytosol] -> ADP(3-) [cytosol] + hydron [cytosol] + Cold adapted KDO(2)-lipid (A) [periplasm] + phosphate [cytosol]
   Genes: ECHADIGB_04501

54. Cold lipid A transport via ABC system (periplasm to extracellular) (__Ecoli_panGEMs__CLIPAabctex)
   ATP(4-) [cytosol] + H2O [cytosol] + Cold adapted KDO(2)-lipid (A) [periplasm] -> ADP(3-) [cytosol] + hydron [cytosol] + Cold adapted KDO(2)-lipid (A) [extracellular space] + phosphate [cytosol]
   Genes: ECHADIGB_00434 and ECHADIGB_00435 and ECHADIGB_01601 and ECHADIGB_01599 and ECHADIGB_01600 and ECHADIGB_00250 and ECHADIGB_04831

55. D-methionine transport via diffusion (extracellular to periplasm) (__Ecoli_panGEMs__METDtex)
   D-Methionine [extracellular space] <-> D-Methionine [periplasm]
   Genes: ECHADIGB_05241 or ECHADIGB_04486 or ECHADIGB_03611 or ECHADIGB_02603

56. D-methionine transport via ABC system (periplasm) (__Ecoli_panGEMs__METDabcpp)
   ATP(4-) [cytosol] + H2O [cytosol] + D-Methionine [periplasm] -> ADP(3-) [cytosol] + hydron [cytosol] + D-Methionine [cytosol] + phosphate [cytosol]
   Genes: ECHADIGB_00111 and ECHADIGB_00110 and ECHADIGB_00112

57. 1,4-alpha-D-glucan transport via diffusion (extracellular to periplasm) irreversible (__Ecoli_panGEMs__14GLUCANtexi)
   1,4-alpha-D-glucan [extracellular space] -> 1,4-alpha-D-glucan [periplasm]
   Genes: ECHADIGB_00661

58. 1,4-alpha-D-glucan transport via ABC system (periplasm) (__Ecoli_panGEMs__14GLUCANabcpp)
   1,4-alpha-D-glucan [periplasm] + ATP(4-) [cytosol] + H2O [cytosol] -> 1,4-alpha-D-glucan [cytosol] + ADP(3-) [cytosol] + hydron [cytosol] + phosphate [cytosol]
   Genes: ECHADIGB_00666 and ECHADIGB_00664 and ECHADIGB_00662 and ECHADIGB_00665

59. LalaDgluMdapDala (pentapeptide) transport via diffusion (extracellular to periplasm) (__Ecoli_panGEMs__4PEPTtex)
   L-alanine-D-glutamate-meso-2,6-diaminoheptanedioate-D-alanine [extracellular space] <-> L-alanine-D-glutamate-meso-2,6-diaminoheptanedioate-D-alanine [periplasm]
   Genes: ECHADIGB_05241 or ECHADIGB_04486 or ECHADIGB_03611 or ECHADIGB_02603

60. Tetrapeptide (LalaDgluMdapDala) transport via ABC system (periplasm) (__Ecoli_panGEMs__4PEPTabcpp)
   L-alanine-D-glutamate-meso-2,6-diaminoheptanedioate-D-alanine [periplasm] + ATP(4-) [cytosol] + H2O [cytosol] -> L-alanine-D-glutamate-meso-2,6-diaminoheptanedioate-D-alanine [cytosol] + ADP(3-) [cytosol] + hydron [cytosol] + phosphate [cytosol]
   Genes: (ECHADIGB_03846 and ECHADIGB_03842 and ECHADIGB_03845 and ECHADIGB_03844 and ECHADIGB_03843) or (ECHADIGB_02640 and ECHADIGB_02637 and ECHADIGB_02639 and ECHADIGB_02638)

61. LalaDgluMdap (tripeptide) transport via diffusion (extracellular to periplasm) (__Ecoli_panGEMs__3PEPTtex)
   L-alanine-D-glutamate-meso-2,6-diaminoheptanedioate [extracellular space] <-> L-alanine-D-glutamate-meso-2,6-diaminoheptanedioate [periplasm]
   Genes: ECHADIGB_05241 or ECHADIGB_04486 or ECHADIGB_03611 or ECHADIGB_02603

62. Tripeptide (LalaDgluMdap) transport via ABC system (periplasm) (__Ecoli_panGEMs__3PEPTabcpp)
   L-alanine-D-glutamate-meso-2,6-diaminoheptanedioate [periplasm] + ATP(4-) [cytosol] + H2O [cytosol] -> L-alanine-D-glutamate-meso-2,6-diaminoheptanedioate [cytosol] + ADP(3-) [cytosol] + hydron [cytosol] + phosphate [cytosol]
   Genes: (ECHADIGB_03844 and ECHADIGB_03842 and ECHADIGB_03845 and ECHADIGB_03591 and ECHADIGB_03843) or (ECHADIGB_02640 and ECHADIGB_02637 and ECHADIGB_02639 and ECHADIGB_02638) or (ECHADIGB_03844 and ECHADIGB_03842 and ECHADIGB_03843 and ECHADIGB_03845 and ECHADIGB_03846)

63. GlcNAc-anhMurNAc transport via diffusion (extracellular to periplasm) (__Ecoli_panGEMs__ANHGMtex)
   N-Acetyl-D-glucosamine(anhydrous)N-Acetylmuramic acid [extracellular space] <-> N-Acetyl-D-glucosamine(anhydrous)N-Acetylmuramic acid [periplasm]
   Genes: ECHADIGB_05241 or ECHADIGB_04486 or ECHADIGB_03611 or ECHADIGB_02603

64. Transport (cytoplasm to periplasm) (__Ecoli_panGEMs__ULA4Ntppi)
   Undecaprenyl phosphate-4-amino-4-deoxy-L-arabinose [cytosol] -> Undecaprenyl phosphate-4-amino-4-deoxy-L-arabinose [periplasm]
   Genes: ECHADIGB_02558 and ECHADIGB_02559

65. 2-Acyl-sn-glycero-3-phosphoethanolamine (n-C12:0) transporter via facilitated diffusion (periplasm) (__Ecoli_panGEMs__2AGPE120tipp)
   2-Acyl-sn-glycero-3-phosphoethanolamine (n-C12:0) [periplasm] -> 2-Acyl-sn-glycero-3-phosphoethanolamine (n-C12:0) [cytosol]
   Genes: ECHADIGB_01985

66. 2-Acyl-sn-glycero-3-phosphatidate (n-C12:0) transporter via facilitated diffusion (periplasm) (__Ecoli_panGEMs__2AGPA120tipp)
   2-dodecanoyl-sn-glycerol 3-phosphate [periplasm] -> 2-dodecanoyl-sn-glycerol 3-phosphate [cytosol]
   Genes: ECHADIGB_01985

67. 2-Acyl-sn-glycero-3-phosphoglycerol (n-C18:0) transporter via facilitated diffusion (periplasm) (__Ecoli_panGEMs__2AGPG180tipp)
   2-Acyl-sn-glycero-3-phosphoglycerol (n-C18:0) [periplasm] -> 2-Acyl-sn-glycero-3-phosphoglycerol (n-C18:0) [cytosol]
   Genes: ECHADIGB_01985

68. 2-Acyl-sn-glycero-3-phosphoglycerol (n-C14:1) transporter via facilitated diffusion (periplasm) (__Ecoli_panGEMs__2AGPG141tipp)
   2-Acyl-sn-glycero-3-phosphoglycerol (n-C14:1) [periplasm] -> 2-Acyl-sn-glycero-3-phosphoglycerol (n-C14:1) [cytosol]
   Genes: ECHADIGB_01985

69. 2-Acyl-sn-glycero-3-phosphoglycerol (n-C16:1) transporter via facilitated diffusion (periplasm) (__Ecoli_panGEMs__2AGPG161tipp)
   2-Acyl-sn-glycero-3-phosphoglycerol (n-C16:1) [periplasm] -> 2-Acyl-sn-glycero-3-phosphoglycerol (n-C16:1) [cytosol]
   Genes: ECHADIGB_01985

70. 2-Acyl-sn-glycero-3-phosphoglycerol (n-C18:1) transporter via facilitated diffusion (periplasm) (__Ecoli_panGEMs__2AGPG181tipp)
   2-Acyl-sn-glycero-3-phosphoglycerol (n-C18:1) [periplasm] -> 2-Acyl-sn-glycero-3-phosphoglycerol (n-C18:1) [cytosol]
   Genes: ECHADIGB_01985

71. Phosphatidylglycerol transport via ABC system (n-C16:1, periplasm) (__Ecoli_panGEMs__PG161abcpp)
   ATP(4-) [cytosol] + H2O [cytosol] + Phosphatidylglycerol (dihexadec-9-enoyl, n-C16:1) [cytosol] -> ADP(3-) [cytosol] + hydron [cytosol] + Phosphatidylglycerol (dihexadec-9-enoyl, n-C16:1) [periplasm] + phosphate [cytosol]
   Genes: ECHADIGB_04501

72. Phosphatidylglycerophosphate transport via ABC system (n-C12:0, periplasm) (__Ecoli_panGEMs__PGP120abcpp)
   ATP(4-) [cytosol] + H2O [cytosol] + Phosphatidylglycerophosphate (didodecanoyl, n-C12:0) [cytosol] -> ADP(3-) [cytosol] + hydron [cytosol] + Phosphatidylglycerophosphate (didodecanoyl, n-C12:0) [periplasm] + phosphate [cytosol]
   Genes: ECHADIGB_04501